Pathway: Biosynthesis of secondary metabolites - Streptococcus acidominimus (part 1 of 2)
KEGG pathway saco01110
Organism: Streptococcus acidominimus (Prokaryotes > Bacteria > Bacilli > Streptococcus)
Projected from a reference pathway through KEGG orthologs, so not all of it need apply to this organism.
Class: Pathway map

[Histidine biosynthesis, PRPP => histidine (module M00026, complete in this genome)]
1. 5-Phospho-alpha-D-ribose 1-diphosphate <=> 1-(5-Phospho-D-ribosyl)-ATP. 1-(5-Phospho-D-ribosyl)-ATP + Diphosphate <=> ATP + 5-Phospho-alpha-D-ribose 1-diphosphate (R01071, EC 2.4.2.17). Catalysed by ATP phosphoribosyltransferase: hisG (SAME_01214); ATP phosphoribosyltransferase regulatory subunit: hisZ (SAME_01213).
2. 1-(5-Phospho-D-ribosyl)-ATP <=> Phosphoribosyl-AMP. 1-(5-Phospho-D-ribosyl)-ATP + H2O <=> Phosphoribosyl-AMP + Diphosphate (R04035, EC 3.6.1.31). Catalysed by phosphoribosyl-ATP pyrophosphohydrolase: hisE (SAME_01223).
3. Phosphoribosyl-AMP <=> 5-(5-Phospho-D-ribosylaminoformimino)-1-(5-phosphoribosyl)-imidazole-4-carboxamide. Phosphoribosyl-AMP + H2O <=> 5-(5-Phospho-D-ribosylaminoformimino)-1-(5-phosphoribosyl)-imidazole-4-carboxamide (R04037, EC 3.5.4.19). Catalysed by phosphoribosyl-AMP cyclohydrolase: hisI (SAME_01222).
4. 5-(5-Phospho-D-ribosylaminoformimino)-1-(5-phosphoribosyl)-imidazole-4-carboxamide <=> N-(5'-Phospho-D-1'-ribulosylformimino)-5-amino-1-(5''-phospho-D-ribosyl)-4-imidazolecarboxamide (R04640, EC 5.3.1.16). Catalysed by phosphoribosylformimino-5-aminoimidazole carboxamide ribotide isomerase: hisA (SAME_01220).
5. N-(5'-Phospho-D-1'-ribulosylformimino)-5-amino-1-(5''-phospho-D-ribosyl)-4-imidazolecarboxamide <=> D-erythro-1-(Imidazol-4-yl)glycerol 3-phosphate. N-(5'-Phospho-D-1'-ribulosylformimino)-5-amino-1-(5''-phospho-D-ribosyl)-4-imidazolecarboxamide + L-Glutamine <=> D-erythro-1-(Imidazol-4-yl)glycerol 3-phosphate + 1-(5'-Phosphoribosyl)-5-amino-4-imidazolecarboxamide + L-Glutamate (R04558, EC 4.3.2.10). Catalysed by imidazole glycerol-phosphate synthase subunit HisF: hisF (SAME_01221); imidazole glycerol-phosphate synthase subunit HisH: hisH (SAME_01219).
6. D-erythro-1-(Imidazol-4-yl)glycerol 3-phosphate <=> 3-(Imidazol-4-yl)-2-oxopropyl phosphate. D-erythro-1-(Imidazol-4-yl)glycerol 3-phosphate <=> 3-(Imidazol-4-yl)-2-oxopropyl phosphate + H2O (R03457, EC 4.2.1.19). Catalysed by imidazoleglycerol-phosphate dehydratase: hisB (SAME_01218).
7. 3-(Imidazol-4-yl)-2-oxopropyl phosphate <=> L-Histidinol phosphate. L-Histidinol phosphate + 2-Oxoglutarate <=> 3-(Imidazol-4-yl)-2-oxopropyl phosphate + L-Glutamate (R03243, EC 2.6.1.9). Catalysed by histidinol-phosphate aminotransferase: hisC (SAME_01212).
8. L-Histidinol phosphate <=> L-Histidinol. L-Histidinol phosphate + H2O <=> L-Histidinol + Orthophosphate (R03013, EC 3.1.3.15). Catalysed by histidinol-phosphatase (PHP family): SAME_01210.
9. L-Histidinol <=> L-Histidinal. L-Histidinol + NAD+ <=> L-Histidinal + NADH + H+ (R03012, EC 1.1.1.23). Catalysed by histidinol dehydrogenase: hisD_2 (SAME_01216).
10. L-Histidinal <=> L-Histidine. L-Histidinal + H2O + NAD+ <=> L-Histidine + NADH + H+ (R01163, EC 1.1.1.23). Catalysed by histidinol dehydrogenase: hisD_2.

[Threonine biosynthesis, aspartate => homoserine => threonine (module M00018, complete in this genome)]
1. L-Aspartate <=> 4-Phospho-L-aspartate. ATP + L-Aspartate <=> ADP + 4-Phospho-L-aspartate (R00480, EC 2.7.2.4). Catalysed by aspartate kinase: thrA (SAME_02086).
2. 4-Phospho-L-aspartate <=> L-Aspartate 4-semialdehyde. L-Aspartate 4-semialdehyde + Orthophosphate + NADP+ <=> 4-Phospho-L-aspartate + NADPH + H+ (R02291, EC 1.2.1.11). Catalysed by aspartate-semialdehyde dehydrogenase: asd (SAME_01234).
3. L-Aspartate 4-semialdehyde <=> L-Homoserine. L-Homoserine + NAD+ <=> L-Aspartate 4-semialdehyde + NADH + H+ (R01773, EC 1.1.1.3). Catalysed by homoserine dehydrogenase: hom (SAME_01396). Alternatively: L-Homoserine + NADP+ <=> L-Aspartate 4-semialdehyde + NADPH + H+ (R01775, EC 1.1.1.3). Catalysed by homoserine dehydrogenase: hom.
4. L-Homoserine <=> O-Phospho-L-homoserine. ATP + L-Homoserine <=> ADP + O-Phospho-L-homoserine (R01771, EC 2.7.1.39). Catalysed by homoserine kinase: thrB (SAME_01395).
5. O-Phospho-L-homoserine <=> L-Threonine. O-Phospho-L-homoserine + H2O <=> L-Threonine + Orthophosphate (R01466, EC 4.2.3.1). Catalysed by threonine synthase: thrC (SAME_00080).

[dTDP-L-Rha biosynthesis, Glc-1P => dTDP-L-Rha (module M00793, complete in this genome)]
1. D-Glucose 1-phosphate <=> dTDP-glucose. dTTP + D-Glucose 1-phosphate <=> Diphosphate + dTDP-glucose (R02328, EC 2.7.7.24). Catalysed by glucose-1-phosphate thymidylyltransferase: rmlA (SAME_00981).
2. dTDP-glucose <=> dTDP-4-oxo-6-deoxy-D-glucose. dTDP-glucose <=> dTDP-4-oxo-6-deoxy-D-glucose + H2O (R06513, EC 4.2.1.46). Catalysed by dTDP-glucose 4,6-dehydratase: rmlB (SAME_00983).
3. dTDP-4-oxo-6-deoxy-D-glucose <=> dTDP-4-dehydro-beta-L-rhamnose (R06514, EC 5.1.3.13). Catalysed by dTDP-4-dehydrorhamnose 3,5-epimerase: rfbC (SAME_00982).
4. dTDP-4-dehydro-beta-L-rhamnose <=> dTDP-L-rhamnose. dTDP-L-rhamnose + NADP+ <=> dTDP-4-dehydro-beta-L-rhamnose + NADPH + H+ (R02777, EC 1.1.1.133). Catalysed by dTDP-4-dehydrorhamnose reductase: rmlD (SAME_00852).

[C10-C20 isoprenoid biosynthesis, bacteria (module M00364, complete in this genome)]
1. Dimethylallyl diphosphate + Isopentenyl diphosphate <=> Geranyl diphosphate. Dimethylallyl diphosphate + Isopentenyl diphosphate <=> Diphosphate + Geranyl diphosphate (R01658, EC 2.5.1.1). Catalysed by geranylgeranyl diphosphate synthase, type II: ispA (SAME_01806).
2. Geranyl diphosphate + Isopentenyl diphosphate <=> trans,trans-Farnesyl diphosphate. Geranyl diphosphate + Isopentenyl diphosphate <=> Diphosphate + trans,trans-Farnesyl diphosphate (R02003, EC 2.5.1.10). Catalysed by geranylgeranyl diphosphate synthase, type II: ispA.
3. trans,trans-Farnesyl diphosphate + Isopentenyl diphosphate <=> Geranylgeranyl diphosphate. trans,trans-Farnesyl diphosphate + Isopentenyl diphosphate <=> Diphosphate + Geranylgeranyl diphosphate (R02061, EC 2.5.1.29). Catalysed by geranylgeranyl diphosphate synthase, type II: ispA.

[Cysteine biosynthesis, serine => cysteine (module M00021, complete in this genome)]
1. L-Serine <=> O-Acetyl-L-serine. L-Serine + Acetyl-CoA <=> O-Acetyl-L-serine + CoA (R00586, EC 2.3.1.30). Catalysed by serine O-acetyltransferase: cysE (SAME_00190).
2. O-Acetyl-L-serine + Hydrogen sulfide <=> L-Cysteine. O-Acetyl-L-serine + Hydrogen sulfide <=> L-Cysteine + Acetate (R00897, EC 2.5.1.47). Catalysed by cysteine synthase: cysK (SAME_01915).

[Lysine biosynthesis, DAP aminotransferase pathway, aspartate => lysine (module M00527, partly present)]
1. L-Aspartate <=> 4-Phospho-L-aspartate. Reaction R00480 (thrA), as in step 1 of module M00018.
2. 4-Phospho-L-aspartate <=> L-Aspartate 4-semialdehyde. Reaction R02291 (asd), as in step 2 of module M00018.
3. L-Aspartate 4-semialdehyde <=> (2S,4S)-4-Hydroxy-2,3,4,5-tetrahydrodipicolinate. L-Aspartate 4-semialdehyde + Pyruvate <=> (2S,4S)-4-Hydroxy-2,3,4,5-tetrahydrodipicolinate + H2O (R10147, EC 4.3.3.7). Catalysed by 4-hydroxy-tetrahydrodipicolinate synthase: dapA (SAME_01235).
4. (2S,4S)-4-Hydroxy-2,3,4,5-tetrahydrodipicolinate <=> 2,3,4,5-Tetrahydrodipicolinate. 2,3,4,5-Tetrahydrodipicolinate + NAD+ + H2O <=> (2S,4S)-4-Hydroxy-2,3,4,5-tetrahydrodipicolinate + NADH + H+ (R04198, EC 1.17.1.8). Catalysed by 4-hydroxy-tetrahydrodipicolinate reductase: dapB (SAME_00902). Alternatively: 2,3,4,5-Tetrahydrodipicolinate + NADP+ + H2O <=> (2S,4S)-4-Hydroxy-2,3,4,5-tetrahydrodipicolinate + NADPH + H+ (R04199, EC 1.17.1.8). Catalysed by 4-hydroxy-tetrahydrodipicolinate reductase: dapB.
5. 2,3,4,5-Tetrahydrodipicolinate <=> LL-2,6-Diaminoheptanedioate. Reaction R07613. No gene is listed for this step.
6. LL-2,6-Diaminoheptanedioate <=> meso-2,6-Diaminoheptanedioate. Reaction R02735. No gene is listed for this step.
7. meso-2,6-Diaminoheptanedioate <=> L-Lysine. meso-2,6-Diaminoheptanedioate <=> L-Lysine + CO2 (R00451, EC 4.1.1.20). Catalysed by diaminopimelate decarboxylase: lysA (SAME_02033).

[Shikimate pathway, phosphoenolpyruvate + erythrose-4P => chorismate (module M00022, partly present)]
1. Phosphoenolpyruvate + D-Erythrose 4-phosphate <=> 2-Dehydro-3-deoxy-D-arabino-heptonate 7-phosphate. Phosphoenolpyruvate + D-Erythrose 4-phosphate + H2O <=> 2-Dehydro-3-deoxy-D-arabino-heptonate 7-phosphate + Orthophosphate (R01826, EC 2.5.1.54). Catalysed by 3-deoxy-7-phosphoheptulonate synthase: aroF_1 (SAME_01546), aroF_2 (SAME_01547).
2. 2-Dehydro-3-deoxy-D-arabino-heptonate 7-phosphate <=> 3-Dehydroquinate. 2-Dehydro-3-deoxy-D-arabino-heptonate 7-phosphate <=> 3-Dehydroquinate + Orthophosphate (R03083, EC 4.2.3.4). Catalysed by 3-dehydroquinate synthase: aroB (SAME_01549).
3. 3-Dehydroquinate <=> 3-Dehydroshikimate. 3-Dehydroquinate <=> 3-Dehydroshikimate + H2O (R03084, EC 4.2.1.10). Catalysed by 3-dehydroquinate dehydratase I: aroD_1 (SAME_01552), aroD_2 (SAME_01613).
4. 3-Dehydroshikimate <=> Shikimate. Reaction R02413. No gene is listed for this step.
5. Shikimate <=> Shikimate 3-phosphate. ATP + Shikimate <=> ADP + Shikimate 3-phosphate (R02412, EC 2.7.1.71). Catalysed by shikimate kinase: aroK (SAME_01544).
6. Shikimate 3-phosphate <=> 5-O-(1-Carboxyvinyl)-3-phosphoshikimate. Phosphoenolpyruvate + Shikimate 3-phosphate <=> Orthophosphate + 5-O-(1-Carboxyvinyl)-3-phosphoshikimate (R03460, EC 2.5.1.19). Catalysed by 3-phosphoshikimate 1-carboxyvinyltransferase: aroA (SAME_01545).
7. 5-O-(1-Carboxyvinyl)-3-phosphoshikimate <=> Chorismate. 5-O-(1-Carboxyvinyl)-3-phosphoshikimate <=> Chorismate + Orthophosphate (R01714, EC 4.2.3.5). Catalysed by chorismate synthase: aroC (SAME_01551).

[C5 isoprenoid biosynthesis, mevalonate pathway (module M00095, partly present)]
1. Acetyl-CoA <=> Acetoacetyl-CoA. Reaction R00238. No gene is listed for this step.
2. Acetoacetyl-CoA + Acetyl-CoA <=> (S)-3-Hydroxy-3-methylglutaryl-CoA. (S)-3-Hydroxy-3-methylglutaryl-CoA + CoA <=> Acetyl-CoA + H2O + Acetoacetyl-CoA (R01978, EC 2.3.3.10). Catalysed by hydroxymethylglutaryl-CoA synthase: mvaS (SAME_01481).
3. (S)-3-Hydroxy-3-methylglutaryl-CoA <=> (R)-Mevalonate. Reaction R02082. No gene is listed for this step.
4. (R)-Mevalonate <=> (R)-5-Phosphomevalonate. ATP + (R)-Mevalonate <=> ADP + (R)-5-Phosphomevalonate (R02245, EC 2.7.1.36). Catalysed by mevalonate kinase: mvaK (SAME_01487).
5. (R)-5-Phosphomevalonate <=> (R)-5-Diphosphomevalonate. ATP + (R)-5-Phosphomevalonate <=> ADP + (R)-5-Diphosphomevalonate (R03245, EC 2.7.4.2). Catalysed by phosphomevalonate kinase: mvaK2 (SAME_01485).
6. (R)-5-Diphosphomevalonate <=> Isopentenyl diphosphate. ATP + (R)-5-Diphosphomevalonate <=> ADP + Orthophosphate + Isopentenyl diphosphate + CO2 (R01121, EC 4.1.1.33). Catalysed by diphosphomevalonate decarboxylase: mvaD (SAME_01486).
7. Isopentenyl diphosphate <=> Dimethylallyl diphosphate (R01123, EC 5.3.3.2). Catalysed by isopentenyl-diphosphate Delta-isomerase: fni (SAME_01483).

[Ornithine-ammonia cycle (module M00978, partly present)]
1. Ammonia <=> L-Glutamine. ATP + L-Glutamate + Ammonia <=> ADP + Orthophosphate + L-Glutamine (R00253, EC 6.3.1.2). Catalysed by glutamine synthetase: glnA (SAME_00269).
2. L-Glutamine <=> Carbamoyl phosphate. 2 ATP + L-Glutamine + HCO3- + H2O <=> 2 ADP + Orthophosphate + L-Glutamate + Carbamoyl phosphate (R00575, EC 6.3.5.5). Catalysed by carbamoyl-phosphate synthase large subunit: carB (SAME_01511); carbamoyl-phosphate synthase small subunit: pyrA (SAME_01512).
3. Carbamoyl phosphate <=> L-Citrulline. Reaction R01398. No gene is listed for this step.
4. L-Citrulline <=> N-(L-Arginino)succinate. ATP + L-Citrulline + L-Aspartate <=> AMP + Diphosphate + N-(L-Arginino)succinate (R01954, EC 6.3.4.5). Catalysed by argininosuccinate synthase: argG (SAME_00220).
5. N-(L-Arginino)succinate <=> L-Arginine. N-(L-Arginino)succinate <=> Fumarate + L-Arginine (R01086, EC 4.3.2.1). Catalysed by argininosuccinate lyase: argH (SAME_00221).
6. L-Arginine <=> CO2 + Ammonia. Reaction R13308. No gene is listed for this step.

[Phenylalanine biosynthesis, chorismate => phenylpyruvate => phenylalanine (module M00024, partly present)]
1. Chorismate <=> Prephenate (R01715, EC 5.4.99.5). Catalysed by chorismate mutase: SAME_01553.
2. Prephenate <=> Phenylpyruvate. Prephenate <=> Phenylpyruvate + H2O + CO2 (R01373, EC 4.2.1.51). Catalysed by prephenate dehydratase: pheA (SAME_01543).
3. Phenylpyruvate <=> L-Phenylalanine. L-Phenylalanine + 2-Oxoglutarate <=> Phenylpyruvate + L-Glutamate (R00694, EC 2.6.1.9). Catalysed by histidinol-phosphate aminotransferase: hisC.

[Trehalose biosynthesis, D-glucose-1P => trehalose (module M00565, partly present)]
1. D-Glucose 1-phosphate <=> ADP-glucose. ATP + D-Glucose 1-phosphate <=> Diphosphate + ADP-glucose (R00948, EC 2.7.7.27). Catalysed by glucose-1-phosphate adenylyltransferase: glgD (SAME_01635), glgC (SAME_01636).
2. ADP-glucose <=> Amylose. ADP-glucose + Amylose <=> ADP + Amylose (R02421, EC 2.4.1.21). Catalysed by starch synthase: glgA (SAME_01634).
3. Amylose <=> Starch (R02110, EC 2.4.1.18). Catalysed by 1,4-alpha-glucan branching enzyme: glgB (SAME_01637).
4. Starch <=> Maltodextrin. Reaction R11261. No gene is listed for this step.
5. Maltodextrin <=> 1-alpha-D-[(1->4)-alpha-D-Glucosyl](n-1)-alpha-D-glucopyranoside. Reaction R01824. No gene is listed for this step.
6. 1-alpha-D-[(1->4)-alpha-D-Glucosyl](n-1)-alpha-D-glucopyranoside <=> alpha,alpha-Trehalose. Reaction R11256. No gene is listed for this step.

[Further reactions]
* (S)-3-Hydroxy-3-methylglutaryl-CoA <=> (R)-Mevalonate. (R)-Mevalonate + CoA + 2 NAD+ <=> (S)-3-Hydroxy-3-methylglutaryl-CoA + 2 NADH + 2 H+ (R02081, EC 1.1.1.88). Catalysed by hydroxymethylglutaryl-CoA reductase: mvaA (SAME_01482).
* Pyruvate <=> (S)-2-Acetolactate. (S)-2-Acetolactate + CO2 <=> 2 Pyruvate (R00226, EC 2.2.1.6). Catalysed by acetolactate synthase I/II/III large subunit: budB (SAME_00993).
* 3-Methyl-2-oxobutanoic acid <=> L-Valine. L-Valine + 2-Oxoglutarate <=> 3-Methyl-2-oxobutanoic acid + L-Glutamate (R01214, EC 2.6.1.42). Catalysed by branched-chain amino acid aminotransferase: bcaT (SAME_01316).
* 2-Oxobutanoate <=> (S)-2-Aceto-2-hydroxybutanoate. Pyruvate + 2-Oxobutanoate <=> (S)-2-Aceto-2-hydroxybutanoate + CO2 (R08648, EC 2.2.1.6). Catalysed by acetolactate synthase I/II/III large subunit: budB.
* (S)-3-Methyl-2-oxopentanoic acid <=> L-Isoleucine. L-Isoleucine + 2-Oxoglutarate <=> (S)-3-Methyl-2-oxopentanoic acid + L-Glutamate (R02199, EC 2.6.1.42). Catalysed by branched-chain amino acid aminotransferase: bcaT.
* Glycine <=> L-Serine. 5,10-Methylenetetrahydrofolate + Glycine + H2O <=> Tetrahydrofolate + L-Serine (R00945, EC 2.1.2.1). Catalysed by glycine hydroxymethyltransferase: glyA (SAME_01198).
* Glycine <=> Ammonia. Glycine + Tetrahydrofolate + NAD+ <=> 5,10-Methylenetetrahydrofolate + Ammonia + CO2 + NADH + H+ (R01221, EC 1.4.1.27). Catalysed by dihydrolipoyl dehydrogenase: SAME_00170.
* 5-Amino-6-(5'-phospho-D-ribitylamino)uracil <=> 5-Amino-6-(1-D-ribitylamino)uracil. 5-Amino-6-(5'-phospho-D-ribitylamino)uracil + H2O <=> 5-Amino-6-(1-D-ribitylamino)uracil + Orthophosphate (R07280, EC 3.1.3.104). Catalysed by 5-amino-6-(5-phospho-D-ribitylamino)uracil phosphatase: yidA_3 (SAME_00535).
* Riboflavin <=> FMN. ATP + Riboflavin <=> ADP + FMN (R00549, EC 2.7.1.26). Catalysed by riboflavin kinase / FMN adenylyltransferase: ribC (SAME_01163).
* FMN <=> FAD. ATP + FMN <=> Diphosphate + FAD (R00161, EC 2.7.7.2). Catalysed by riboflavin kinase / FMN adenylyltransferase: ribC.
* D-Fructose 6-phosphate <=> D-Mannose 6-phosphate. D-Mannose 6-phosphate <=> D-Fructose 6-phosphate (R00772, EC 5.3.1.8). Catalysed by mannose-6-phosphate isomerase: manA (SAME_00420).
* Anthraniloyl-CoA <=> 2-Methylquinolin-4-ol. Anthraniloyl-CoA + 2 Malonyl-CoA <=> 2-Methylquinolin-4-ol + 3 CO2 + 3 CoA (R12049, EC 2.3.1.-). Catalysed by acyl carrier protein: acpP.1 (SAME_00050), acpB (SAME_02082).
* L-Methionine <=> S-Adenosyl-L-methionine. Orthophosphate + Diphosphate + S-Adenosyl-L-methionine <=> ATP + L-Methionine + H2O (R00177, EC 2.5.1.6). Catalysed by S-adenosylmethionine synthetase: metK_1 (SAME_00640), metK_2 (SAME_00809), metK_3 (SAME_01574).
* L-Arogenate <=> L-Phenylalanine. L-Arogenate <=> L-Phenylalanine + H2O + CO2 (R00691, EC 4.2.1.51). Catalysed by prephenate dehydratase: pheA.
* trans,trans-Farnesyl diphosphate <=> di-trans,poly-cis-Undecaprenyl diphosphate. trans,trans-Farnesyl diphosphate + 8 Isopentenyl diphosphate <=> di-trans,poly-cis-Undecaprenyl diphosphate + 8 Diphosphate (R06447, EC 2.5.1.31). Catalysed by undecaprenyl diphosphate synthase: uppS (SAME_02124).
* Acyl-carrier protein + Malonyl-CoA <=> Malonyl-[acyl-carrier protein]. Malonyl-CoA + Acyl-carrier protein <=> CoA + Malonyl-[acyl-carrier protein] (R01626, EC 2.3.1.39). Catalysed by [acyl-carrier-protein] S-malonyltransferase: fabD (SAME_02080).
* Acetyl-CoA <=> Malonyl-CoA. ATP + Acetyl-CoA + HCO3- <=> ADP + Orthophosphate + Malonyl-CoA (R00742, EC 6.4.1.2). Catalysed by acetyl-CoA carboxylase, biotin carboxylase subunit: accC (SAME_02075); acetyl-CoA carboxylase carboxyl transferase subunit alpha: accA (SAME_02073); acetyl-CoA carboxylase carboxyl transferase subunit beta: accD (SAME_02074); acetyl-CoA carboxylase biotin carboxyl carrier protein: accB (SAME_02077).
* Malonyl-CoA <=> Dodecanoyl-[acyl-carrier protein]. Malonyl-CoA + Acetyl-CoA <=> Dodecanoyl-[acyl-carrier protein] (R11671). Catalysed by 3-oxoacyl-[acyl-carrier protein] reductase: gno (SAME_01867), fabG2_2 (SAME_02079); [acyl-carrier-protein] S-malonyltransferase: fabD.
* Phosphoenolpyruvate + Glycerone <=> Pyruvate + Glycerone phosphate (R01012, EC 2.7.1.121). Catalysed by phosphoenolpyruvate---glycerone phosphotransferase subunit DhaK: dhaK (SAME_00762).
* Pyruvate <=> Phosphoenolpyruvate. ATP + Pyruvate <=> ADP + Phosphoenolpyruvate (R00200, EC 2.7.1.40). Catalysed by pyruvate kinase: pyk (SAME_01305).
* Pyruvate <=> Acetyl-CoA. Pyruvate + CoA + NAD+ <=> Acetyl-CoA + CO2 + NADH + H+ (R00209, EC 1.2.1.104). Catalysed by pyruvate dehydrogenase E1 component subunit alpha: acoA (SAME_00167); pyruvate dehydrogenase E1 component subunit beta: acoB (SAME_00168); dihydrolipoyl dehydrogenase: SAME_00170; pyruvate dehydrogenase E2 component (dihydrolipoyllysine-residue acetyltransferase): acoC (SAME_00169).
* L-Tyrosine <=> 3-(4-Hydroxyphenyl)pyruvate. L-Tyrosine + 2-Oxoglutarate <=> 3-(4-Hydroxyphenyl)pyruvate + L-Glutamate (R00734, EC 2.6.1.9). Catalysed by histidinol-phosphate aminotransferase: hisC.
* Dimethylallyl diphosphate <=> tRNA containing 6-isopentenyladenosine. Dimethylallyl diphosphate + tRNA adenine <=> Diphosphate + tRNA containing 6-isopentenyladenosine (R01122, EC 2.5.1.75). Catalysed by tRNA dimethylallyltransferase: miaA (SAME_00965).
* (S)-2-Acetolactate <=> (R)-Acetoin. (S)-2-Acetolactate <=> (R)-Acetoin + CO2 (R02948, EC 4.1.1.5). Catalysed by acetolactate decarboxylase: aldB (SAME_00994).
* L-Valine <=> 3-Methyl-2-oxobutanoic acid. L-Valine + Pyruvate <=> 3-Methyl-2-oxobutanoic acid + L-Alanine (R01215, EC 2.6.1.66). Catalysed by alanine-synthesizing transaminase: aspC_2 (SAME_01995).
* 2-Oxoglutarate <=> Succinyl-CoA. 2-Oxoglutarate + CoA + NAD+ <=> Succinyl-CoA + CO2 + NADH + H+ (R08549, EC 1.2.1.105). Catalysed by dihydrolipoyl dehydrogenase: SAME_00170.
* L-Glutamate <=> L-Glutamyl 5-phosphate. ATP + L-Glutamate <=> ADP + L-Glutamyl 5-phosphate (R00239, EC 2.7.2.11). Catalysed by glutamate 5-kinase: proB (SAME_00458).
